ccme_p (ZOROLOLO/Chroococcidiopsis_GEM): mandelate degradation I
Organism: an organism or community that the file does not name
13 reactions and 4 genes.

reaction | equation | compartment | EC | gene rule | PMID
benzoylformate carboxy-lyase (benzaldehyde-forming) | H+ + Benzoylformate => CO2 + Benzaldehyde | cytosol | 4.1.1.7 | NZ_CP083761_1_4389 | -
Benzaldehyde:NAD+ oxidoreductase | H2O + NAD + Benzaldehyde <=> 2 H+ + NADH + Benzoate | cytosol | 1.2.1.28 | NZ_CP083761_1_1101 or NZ_CP083761_1_3811 | -
benzaldehyde:NADP+ oxidoreductase | H2O + NADP + Benzaldehyde <=> 2 H+ + NADPH + Benzoate | cytosol | 1.2.1.7 | NZ_CP083761_1_1101 | -
4-Hydroxybenzoylformate carboxy-lyase | H+ + 4-Hydroxybenzoylformate => CO2 + p-Hydroxybenzaldehyde | cytosol | 4.1.1.7 | NZ_CP083761_1_4389 | -
4-hydroxybenzaldehyde:NAD+ oxidoreductase | H2O + NAD + p-Hydroxybenzaldehyde <=> 2 H+ + NADH + 4-Hydroxybenzoate | cytosol | 1.2.1.28 | NZ_CP083761_1_1101 or NZ_CP083761_1_3811 or NZ_CP083761_1_3982 | -
4-Hydroxybenzaldehyde:NADP+ oxidoreductase | H2O + NADP + p-Hydroxybenzaldehyde <=> 2 H+ + NADPH + 4-Hydroxybenzoate | cytosol | 1.2.1.96 | NZ_CP083761_1_1101 or NZ_CP083761_1_3811 or NZ_CP083761_1_3982 | -
p-Methylbenzaldehyde:NADP+ oxidoreductase | H2O + NADP + p-Tolualdehyde <=> 2 H+ + NADPH + Toluate | cytosol | 1.2.1.28 | NZ_CP083761_1_1101 | -
Benzaldehyde dehydrogenase | H2O + NAD + p-Tolualdehyde <=> 2 H+ + NADH + Toluate | cytosol | 1.2.1.7 | NZ_CP083761_1_1101 | -
rxn03934 | H2O + NADP + o-Tolualdehyde <=> 2 H+ + NADPH + o-Toluate | cytosol | 1.2.1.28 | NZ_CP083761_1_1101 | -
rxn03935 | H2O + NADP + m-Tolualdehyde <=> 2 H+ + NADPH + m-toluate | cytosol | 1.2.1.28 | NZ_CP083761_1_1101 | -
Benzaldehyde dehydrogenase | H2O + NAD + m-Tolualdehyde <=> 2 H+ + NADH + m-toluate | cytosol | 1.2.1.7 | NZ_CP083761_1_1101 | -
3-hydroxybenzaldehyde:NADP+ oxidoreductase | H2O + NADP + 3-Hydroxybenzaldehyde <=> 2 H+ + NADPH + 3-Hydroxybenzoate | cytosol | 1.2.1.7 | NZ_CP083761_1_1101 | -
3-hydroxybenzaldehyde:NAD+ oxidoreductase | H2O + NAD + 3-Hydroxybenzaldehyde <=> 2 H+ + NADH + 3-Hydroxybenzoate | cytosol | 1.2.1.28 | NZ_CP083761_1_1101 or NZ_CP083761_1_3811 or NZ_CP083761_1_3982 | -